Automatically generated model for Zebrafish-Brain-wt - Zebrafish-Brain-wt (SimonLammmm/ad-pd-retinoid): Glycerophospholipid metabolism
Organism: an organism or community that the file does not name
41 reactions.
The model file names no subsystems; reactions are grouped by the subsystem or pathway that their identifiers have in BiGG, VMH, KEGG or MetaCyc, so a group may be only a fragment of its pathway.

1. Phosphatidylcholine phosphatidohydrolase [Golgi membrane], EC 3.1.4.4
   H2O [cytoplasm] + Phosphatidylcholine [Golgi apparatus lumen] -> Choline [cytoplasm] + Phosphatidate [Golgi apparatus lumen]

2. ATP:choline phosphotransferase [cytosol], EC 2.7.1.32
   ATP + Choline -> ADP + Choline phosphate C5H13NO4P  (cytoplasm)

3. CTP:choline-phosphate cytidylyltransferase [cytosol], EC 2.7.7.15
   CTP + Choline phosphate C5H13NO4P -> Diphosphate + CDPcholine C14H25N4O11P2  (cytoplasm)

4. CDP-choline:1,2-diacyl-sn-glycerol cholinephosphotransferase [endoplasmic reticulum membrane], EC 2.7.8.2
   Diacylglycerol + CDPcholine C14H25N4O11P2 -> CMP + Phosphatidylcholine  (cytoplasm)

5. Phosphatidylcholine phosphatidohydrolase [cytosol], EC 3.1.4.4
   H2O + Phosphatidylcholine -> Choline + Phosphatidate  (cytoplasm)

6. CTP:phosphatidate cytidyltransferase [endoplasmic reticulum membrane], EC 2.7.7.41
   CTP [cytoplasm] + Phosphatidate [cytoplasm] -> Diphosphate [cytoplasm] + CDP-1,2-diacylglycerol [membrane]

7. CDP-diacylglycerol:myo-inositol 3-phosphatidyltransferase [Golgi membrane], EC 2.7.8.11
   Myo-Inositol [cytoplasm] + CDP-1,2-diacylglycerol [membrane] -> CMP [cytoplasm] + 1-Phosphatidyl-D-myo-inositol [membrane]

8. CDP-diacylglycerol:phosphatidylglycerol 3-phosphatidyltransferase [mitochondrial inner membrane]
   CDP-1,2-diacylglycerol [membrane] + Phosphatidylglycerol [cytoplasm] <-> CMP [cytoplasm] + Cardiolipin [membrane]

9. [mitochondrial inner membrane]
   2 Phosphatidylglycerol [cytoplasm] <-> Glycerol [cytoplasm] + Cardiolipin [membrane]

10. Phosphatidylcholine 2-acylhydrolase [cytosol], EC 3.1.1.4
   H2O [cytoplasm] + Phosphatidylcholine [cytoplasm] -> Fatty acid [cytoplasm] + 2-Lysolecithin [membrane]

11. Acyl-CoA:1-acyl-sn-glycero-3-phosphocholine O-acyltransferase [endoplasmic reticulum membrane], EC 2.3.1.23
   Acyl-CoA [cytoplasm] + 2-Lysolecithin [membrane] -> Coenzyme A [cytoplasm] + Phosphatidylcholine [endoplasmic reticulum membrane]

12. 1-Acyl-sn-glycero-3-phosphocholine acylhydrolase [endoplasmic reticulum membrane], EC 3.1.1.5
   H2O [cytoplasm] + 2-Lysolecithin [membrane] -> Fatty acid [cytoplasm] + Sn-Glycero-3-phosphocholine [cytoplasm]

13. 1-Acyl-sn-glycero-3-phosphoethanolamine aldehydohydrolase [endoplasmic reticulum membrane], EC 3.1.1.5
   H2O [cytoplasm] + 1-Acyl-sn-glycero-3-phosphoethanolamine [membrane] <-> Fatty acid [cytoplasm] + Sn-Glycero-3-phosphoethanolamine [cytoplasm]

14. 1-Acyl-sn-glycero-3-phosphoethanolamine aldehydohydrolase [plasma membrane], EC 3.1.1.5
   H2O [cytoplasm] + 1-Acyl-sn-glycero-3-phosphoethanolamine [membrane] <-> Fatty acid [cytoplasm] + Sn-Glycero-3-phosphoethanolamine [cytoplasm]

15. L-2-Lysophosphatidylethanolamine aldehydohydrolase [endoplasmic reticulum membrane], EC 3.1.1.5
   H2O + 2-Acyl-sn-glycero-3-phosphoethanolamine <-> Fatty acid + Sn-Glycero-3-phosphoethanolamine  (cytoplasm)

16. L-2-Lysophosphatidylethanolamine aldehydohydrolase [plasma membrane], EC 3.1.1.5
   H2O + 2-Acyl-sn-glycero-3-phosphoethanolamine <-> Fatty acid + Sn-Glycero-3-phosphoethanolamine  (cytoplasm)

17. Glycerophosphodiester phosphodiesterase  [cytosol], EC 3.1.4.46
   H2O + Sn-Glycero-3-phosphocholine -> proton + Glycerol 3-phosphate + Choline  (cytoplasm)

18. sn-Glycerol-3-phosphate:NAD+ 2-oxidoreductase [cytosol], EC 1.1.1.8
   Nicotinamide adenine dinucleotide + Glycerol 3-phosphate <-> Nicotinamide adenine dinucleotide - reduced + proton + Dihydroxyacetone phosphate  (cytoplasm)

19. 1-Acyl-sn-glycero-3-phosphocholine acylhydrolase [plasma membrane], EC 3.1.1.5
   H2O [cytoplasm] + 2-Lysolecithin [membrane] -> Fatty acid [cytoplasm] + Sn-Glycero-3-phosphocholine [cytoplasm]

20. phosphatidylserine synthase 1 [plasma membrane]
   L-Serine [cytoplasm] + Phosphatidylcholine [cytoplasm] -> Choline [cytoplasm] + Phosphatidylserine [membrane]

21. Phosphocholine phosphohydrolase [cytosol], EC 3.1.3.75
   H2O + Choline phosphate C5H13NO4P -> Phosphate + Choline  (cytoplasm)

22. Phosphatidylcholine 2-acylhydrolase [extracellular], EC 3.1.1.4
   H2O [extracellular space] + Phosphatidylcholine [extracellular space] -> 2-Lysolecithin [membrane] + R total [extracellular space]

23. Phosphatidylethanolamine phosphatidohydrolase [Golgi membrane], EC 3.1.4.4
   H2O [cytoplasm] + Phosphatidylethanolamine [Golgi apparatus lumen] -> Ethanolamine [cytoplasm] + Phosphatidate [Golgi apparatus lumen]

24. ATP:ethanolamine O-phosphotransferase [cytosol], EC 2.7.1.82
   ATP + Ethanolamine -> ADP + Ethanolamine phosphate C2H7NO4P  (cytoplasm)

25. CTP:ethanolamine-phosphate cytidylyltransferase [cytosol], EC 2.7.7.14
   CTP + Ethanolamine phosphate C2H7NO4P -> Diphosphate + CDPethanolamine C11H19N4O11P2  (cytoplasm)

26. CDPethanolamine:1,2-diacylglycerol ethanolaminephosphotransferase [endoplasmic reticulum membrane], EC 2.7.8.1
   Diacylglycerol [cytoplasm] + CDPethanolamine C11H19N4O11P2 [cytoplasm] -> CMP [cytoplasm] + Phosphatidylethanolamine [endoplasmic reticulum membrane]

27. CDPethanolamine:1,2-diacylglycerol ethanolaminephosphotransferase [plasma membrane], EC 2.7.8.1
   Diacylglycerol + CDPethanolamine C11H19N4O11P2 -> CMP + Phosphatidylethanolamine  (cytoplasm)

28. Phosphatidylethanolamine phosphatidohydrolase [cytosol], EC 3.1.4.4
   H2O + Phosphatidylethanolamine -> Ethanolamine + Phosphatidate  (cytoplasm)

29. Phosphatidylethanolamine 2-acylhydrolase [cytosol], EC 3.1.1.4
   H2O [cytoplasm] + Phosphatidylethanolamine [cytoplasm] -> Fatty acid [cytoplasm] + 1-Acyl-sn-glycero-3-phosphoethanolamine [membrane]

30. Acyl-CoA:1-acyl-sn-glycero-3-phosphoethanolamine O-acyltransferase [endoplasmic reticulum membrane], EC 2.3.1.23, 2.3.1.51
   Acyl-CoA [cytoplasm] + 1-Acyl-sn-glycero-3-phosphoethanolamine [membrane] -> Coenzyme A [cytoplasm] + Phosphatidylethanolamine [endoplasmic reticulum membrane]

31. phosphatidyl serine synthase family protein [plasma membrane]
   L-Serine [cytoplasm] + Phosphatidylethanolamine [cytoplasm] -> Ethanolamine [cytoplasm] + Phosphatidylserine [membrane]

32. Phosphoethanolamine phosphohydrolase [cytosol], EC 3.1.3.75
   H2O + Ethanolamine phosphate C2H7NO4P -> Phosphate + Ethanolamine  (cytoplasm)

33. Phosphatidylethanolamine 2-acylhydrolase [extracellular], EC 3.1.1.4
   H2O [extracellular space] + Phosphatidylethanolamine [extracellular space] -> 1-Acyl-sn-glycero-3-phosphoethanolamine [membrane] + R total [extracellular space]

34. Phosphatidyl-L-serine carboxy-lyase [mitochondrial inner membrane], EC 4.1.1.65
   Phosphatidylserine [mitochondrial inner membrane] -> CO2 [mitochondrial matrix] + Phosphatidylethanolamine [mitochondrial matrix]

35. S-Adenosyl-L-methionine:phosphatidylethanolamine N-methyltransferase [mitochondrial inner membrane], EC 2.1.1.17
   S-Adenosyl-L-methionine + Phosphatidylethanolamine <-> S-Adenosyl-L-homocysteine + Phosphatidylcholine  (mitochondrial matrix)

36. Phosphatidylcholine phosphatidohydrolase [plasma membrane], EC 3.1.4.4
   H2O + Phosphatidylcholine -> Choline + Phosphatidate  (mitochondrial matrix)

37. CTP:phosphatidate cytidyltransferase [mitochondrial inner membrane], EC 2.7.7.41
   CTP [mitochondrial matrix] + Phosphatidate [mitochondrial matrix] -> Diphosphate [mitochondrial matrix] + CDP-1,2-diacylglycerol [membrane]

38. 2-Acyl-sn-glycero-3-phosphocholine acylhydrolase [endoplasmic reticulum membrane], EC 3.1.1.5
   H2O [cytoplasm] + 1-Lysophosphatidylcholine [membrane] -> Fatty acid [cytoplasm] + Sn-Glycero-3-phosphocholine [cytoplasm]

39. 2-Acyl-sn-glycero-3-phosphocholine acylhydrolase [plasma membrane], EC 3.1.1.5
   H2O [cytoplasm] + 1-Lysophosphatidylcholine [membrane] -> Fatty acid [cytoplasm] + Sn-Glycero-3-phosphocholine [cytoplasm]

40. 1-Alkyl-2-acetyl-sn-glycero-3-phosphocholine acetohydrolase [cytosol], EC 3.1.1.47
   H2O [cytoplasm] + 1-alkyl 2-acteylglycerol 3-phosphocholine, Platelet-activating factor [cytoplasm] -> Acetate [cytoplasm] + 1-Alkyl-sn-glycero-3-phosphocholine [membrane]

41. Acetyl-CoA:1-alkyl-sn-glycero-3-phosphocholine 2-O-acetyltransferase [endoplasmic reticulum membrane], EC 2.3.1.23, 2.3.1.67
   Acetyl-CoA [cytoplasm] + 1-Alkyl-sn-glycero-3-phosphocholine [membrane] -> Coenzyme A [cytoplasm] + 1-alkyl 2-acteylglycerol 3-phosphocholine, Platelet-activating factor [membrane]